De Novo Triacylglycerol Biosynthesis TG(8:0/18:0/i-16:0) (SMP0110177, PW111220)

Organism: Bos taurus
Category: Metabolic

Summary:
A triglyceride (TG, triacylglycerol, TAG, or triacylglyceride) is an ester derived from glycerol and three fatty acids. Triglycerides are the main constituents of body fat in humans and other animals, as well as vegetable fat. They are also present in the blood to enable the bidirectional transference of adipose fat and blood glucose from the liver, and are a major component of human skin oils (Wikipedia). De novo biosynthesis of triglycerides is also known as the phosphatidic acid pathway, and it is mainly associated with the liver and adipose tissue. All membrane-localized enzymes are coloured dark green in the image. First, dihydroxyacetone phosphate (or glycerone phosphate) from glycolysis is used by the cytosolic enzyme glycerol-3-phosphate dehydrogenase [NAD(+)] to synthesize sn-glycerol 3-phosphate. Second, the mitochondrial outer membrane enzyme glycerol-3-phosphate acyltransferase esterifies an acyl-group to the sn-1 position of sn-glycerol 3-phosphate to form 1-acyl-sn-glycerol 3-phosphate (lysophosphatidic acid or LPA). The next three steps are localized to the endoplasmic reticulum membrane. The enzyme 1-acyl-sn-glycerol-3-phosphate acyltransferase converts LPA into phosphatidic acid (1,2-diacyl-sn-glycerol 3-phosphate) by esterifying an acyl-group to the sn-2 position of the glycerol backbone. Next, magnesium-dependent phosphatidate phosphatase catalyzes the conversion of phosphatidic acid into diacylglycerol. Last, the enzyme diacylglycerol O-acyltransferase synthesizes triacylglycerol from diacylglycerol and a fatty acyl-CoA.

Proteins:
Glycerol-3-phosphate dehydrogenase [NAD(+)], cytoplasmic (GPD1, Q5EA88); Dihydroxyacetone phosphate acyltransferase (GNPAT, A4IF87); Lipin 1 (LPIN1, E1BPE8); Diacylglycerol O-acyltransferase 1 (DGAT1, Q8MK44); 1-acyl-sn-glycerol-3-phosphate acyltransferase alpha (AGPAT1, Q95JH2)

Metabolites:
Coenzyme A; DG(8:0/18:0/0:0); Dihydroxyacetone phosphate; Glycerol 3-phosphate; Hydrogen Ion; Isohexadecanoyl-CoA; LPA(8:0/0:0); NAD; NADH; Octanoyl-CoA; PA(8:0/18:0); Phosphate; Stearoyl-CoA; TG(8:0/18:0/i-16:0); Water

Steps:
1. NADH + Dihydroxyacetone phosphate + Hydrogen Ion => NAD + Glycerol 3-phosphate; catalysed by Glycerol-3-phosphate dehydrogenase [NAD(+)], cytoplasmic (GPD1)
2. Octanoyl-CoA + Glycerol 3-phosphate => Coenzyme A + LPA(8:0/0:0); catalysed by Dihydroxyacetone phosphate acyltransferase (GNPAT)
3. Transport: LPA(8:0/0:0) [Mitochondrial Outer Membrane] => LPA(8:0/0:0) [Endoplasmic Reticulum Membrane]
4. LPA(8:0/0:0) + Stearoyl-CoA => Coenzyme A + PA(8:0/18:0); catalysed by 1-acyl-sn-glycerol-3-phosphate acyltransferase alpha (AGPAT1)
5. Water + PA(8:0/18:0) => DG(8:0/18:0/0:0) + Phosphate; catalysed by Lipin 1 (LPIN1)
6. Isohexadecanoyl-CoA + DG(8:0/18:0/0:0) => Coenzyme A + TG(8:0/18:0/i-16:0); catalysed by Diacylglycerol O-acyltransferase 1 (DGAT1)

Linked pathways:
Glycolysis via Dihydroxyacetone phosphate